One subsystem of Oscillatoria-nigro-viridis (paromita98/RECONSTRUCTION-OF-GENOME-SCALE-METABOLIC-MODEL), a genome-scale metabolic model of an organism or community that the file does not name: 34 reactions and 3 genes.

1. sn-Glycerol-3-phosphate:NAD+ 2-oxidoreductase, EC 1.1.1.94
   H+ + NADH + Glycerone-phosphate -> NAD + Glycerol-3-phosphate  (cytosol)
   Genes: NC_019729_1_5824523_5825431

2. sn-Glycerol-3-phosphate:NADP+ 2-oxidoreductase, EC 1.1.1.94
   H+ + NADPH + Glycerone-phosphate -> NADP + Glycerol-3-phosphate  (cytosol)
   Genes: NC_019729_1_5824523_5825431

3. Acyl-CoA:2-acyl-sn-glycerol-3-phosphate O-acyltransferase, EC 2.3.1.51
   Acyl-CoA + 2-Acyl-sn-glycerol 3-phosphate -> H+ + CoA + 1,2-diacyl-sn-glycerol 3-phosphate  (cytosol)
   Genes: NC_019729_1_2947721_2947161

4. CTP:phosphatidate cytidyltransferase, EC 2.7.7.41
   CTP + 1,2-diacyl-sn-glycerol 3-phosphate <-> PPi + H+ + CDP-diacylglycerol  (cytosol)
   Genes: NC_019729_1_708060_707209

5. 1-tetradecanoyl-sn-glycerol 3-phosphate O-acyltransferase (n-C12:0), EC 2.3.1.51
   H+ + Dodecanoyl-ACP + 1-dodecanoyl-sn-glycerol 3-phosphate -> ACP + 1,2-didodecanoyl-sn-glycerol 3-phosphate  (cytosol)
   Genes: NC_019729_1_2947721_2947161

6. 1-tetradecanoyl-sn-glycerol 3-phosphate O-acyltransferase (n-C14:0), EC 2.3.1.51
   H+ + Myristoyl-ACP + 1-tetradecanoyl-sn-glycerol 3-phosphate <-> ACP + 1,2-ditetradecanoyl-sn-glycerol 3-phosphate  (cytosol)
   Genes: NC_019729_1_2947721_2947161

7. CDP-diacylglycerol synthetase (n-C14:0), EC 2.7.7.41
   CTP + 1,2-ditetradecanoyl-sn-glycerol 3-phosphate -> PPi + H+ + CDP-1,2-ditetradecanoylglycerol  (cytosol)
   Genes: NC_019729_1_708060_707209

8. CDP-diacylglycerol synthetase (n-C12:0), EC 2.7.7.41
   CTP + 1,2-didodecanoyl-sn-glycerol 3-phosphate -> PPi + H+ + CDP-1,2-didodecanoylglycerol  (cytosol)
   Genes: NC_019729_1_708060_707209

9. 1-tetradec-7-enoyl-sn-glycerol 3-phosphate O-acyltransferase (n-C14:1), EC 2.3.1.51
   Tetradecenoyl-ACP + 1-tetradec-7-enoyl-sn-glycerol 3-phosphate -> ACP + 1,2-ditetradec-7-enoyl-sn-glycerol 3-phosphate  (cytosol)
   Genes: NC_019729_1_2947721_2947161

10. CDP-diacylglycerol synthetase (n-C14:1), EC 2.7.7.41
   CTP + 1,2-ditetradec-7-enoyl-sn-glycerol 3-phosphate -> PPi + H+ + CDP-1,2-ditetradec-7-enoylglycerol  (cytosol)
   Genes: NC_019729_1_708060_707209

11. 1-hexadecanoyl-sn-glycerol 3-phosphate O-acyltransferase (n-C16:0), EC 2.3.1.51
   Palmitoyl-ACP + 1-hexadecanoyl-sn-glycerol 3-phosphate -> ACP + 1,2-dihexadecanoyl-sn-glycerol 3-phosphate  (cytosol)
   Genes: NC_019729_1_2947721_2947161

12. CDP-diacylglycerol synthetase (n-C16:0), EC 2.7.7.41
   CTP + 1,2-dihexadecanoyl-sn-glycerol 3-phosphate -> PPi + H+ + CDP-1,2-dihexadecanoylglycerol  (cytosol)
   Genes: NC_019729_1_708060_707209

13. 1-hexadec-7-enoyl-sn-glycerol 3-phosphate O-acyltransferase (n-C16:1), EC 2.3.1.51
   Hexadecenoyl-ACP + 1-hexadec-9-enoyl-sn-glycerol 3-phosphate -> ACP + 1,2-dihexadec-9-enoyl-sn-glycerol 3-phosphate  (cytosol)
   Genes: NC_019729_1_2947721_2947161

14. CDP-diacylglycerol synthetase (n-C16:1), EC 2.7.7.41
   CTP + 1,2-dihexadec-9-enoyl-sn-glycerol 3-phosphate -> PPi + H+ + CDP-1,2-dihexadec-9-enoylglycerol  (cytosol)
   Genes: NC_019729_1_708060_707209

15. 1-octadecanoyl-sn-glycerol 3-phosphate O-acyltransferase (n-C18:0), EC 2.3.1.51
   H+ + Octadecanoyl-ACP + 1-octadecanoyl-sn-glycerol 3-phosphate -> ACP + 1,2-dioctadecanoyl-sn-glycerol 3-phosphate  (cytosol)
   Genes: NC_019729_1_2947721_2947161

16. CDP-diacylglycerol synthetase (n-C18:0), EC 2.7.7.41
   CTP + 1,2-dioctadecanoyl-sn-glycerol 3-phosphate -> PPi + H+ + CDP-1,2-dioctadecanoylglycerol  (cytosol)
   Genes: NC_019729_1_708060_707209

17. 1-octadec-7-enoyl-sn-glycerol 3-phosphate O-acyltransferase (n-C18:1), EC 2.3.1.51
   Octadecenoyl-ACP + 1-octadec-11-enoyl-sn-glycerol 3-phosphate -> ACP + 1,2-dioctadec-11-enoyl-sn-glycerol 3-phosphate  (cytosol)
   Genes: NC_019729_1_2947721_2947161

18. CDP-diacylglycerol synthetase (n-C18:1), EC 2.7.7.41
   CTP + 1,2-dioctadec-11-enoyl-sn-glycerol 3-phosphate -> PPi + H+ + CDP-1,2-dioctadec-11-enoylglycerol  (cytosol)
   Genes: NC_019729_1_708060_707209

19. palmitoyl-1-acylglycerol-3-phosphate O-acyltransferase, EC 2.3.1.51
   Palmitoyl-CoA + 1-hexadecanoyl-sn-glycerol 3-phosphate -> CoA + 1,2-dihexadecanoyl-sn-glycerol 3-phosphate  (cytosol)
   Genes: NC_019729_1_2947721_2947161

20. myristoyl-1-acylglycerol-3-phosphate O-acyltransferase, EC 2.3.1.51
   H+ + Myristoyl-CoA + 1-tetradecanoyl-sn-glycerol 3-phosphate -> CoA + 1,2-ditetradecanoyl-sn-glycerol 3-phosphate  (cytosol)
   Genes: NC_019729_1_2947721_2947161

21. stearoyl-1-acylglycerol-3-phosphate O-acyltransferase, EC 2.3.1.51
   H+ + strcoa + 1-octadecanoyl-sn-glycerol 3-phosphate -> CoA + 1,2-dioctadecanoyl-sn-glycerol 3-phosphate  (cytosol)
   Genes: NC_019729_1_2947721_2947161

22. isoheptadecanoyl-1-acylglycerol-3-phosphate O-acyltransferase, EC 2.3.1.51
   fa11coa + 1-isoheptadecanoyl-sn-glycerol 3-phosphate -> H+ + CoA + 1,2-diisoheptadecanoyl-sn-glycerol 3-phosphate  (cytosol)
   Genes: NC_019729_1_2947721_2947161

23. isoheptadecanoyl-phosphatidate cytidylyltransferase, EC 2.7.7.41
   CTP + 1,2-diisoheptadecanoyl-sn-glycerol 3-phosphate <-> PPi + H+ + CDP-1,2-diisoheptadecanoylglycerol  (cytosol)
   Genes: NC_019729_1_708060_707209

24. anteisoheptadecanoyl-1-acylglycerol-3-phosphate O-acyltransferase, EC 2.3.1.51
   fa12coa + 1-anteisoheptadecanoyl-sn-glycerol 3-phosphate -> H+ + CoA + 1,2-dianteisoheptadecanoyl-sn-glycerol 3-phosphate  (cytosol)
   Genes: NC_019729_1_2947721_2947161

25. anteisoheptadecanoyl-phosphatidate cytidylyltransferase, EC 2.7.7.41
   CTP + 1,2-dianteisoheptadecanoyl-sn-glycerol 3-phosphate <-> PPi + H+ + CDP-1,2-dianteisoheptadecanoylglycerol  (cytosol)
   Genes: NC_019729_1_708060_707209

26. isotetradecanoyl-1-acylglycerol-3-phosphate O-acyltransferase, EC 2.3.1.51
   fa1coa + 1-isotetradecanoyl-sn-glycerol 3-phosphate -> H+ + CoA + 1,2-diisotetradecanoyl-sn-glycerol 3-phosphate  (cytosol)
   Genes: NC_019729_1_2947721_2947161

27. isotetradecanoyl-phosphatidate cytidylyltransferase, EC 2.7.7.41
   CTP + 1,2-diisotetradecanoyl-sn-glycerol 3-phosphate <-> PPi + H+ + CDP-1,2-diisotetradecanoylglycerol  (cytosol)
   Genes: NC_019729_1_708060_707209

28. isopentadecanoyl-1-acylglycerol-3-phosphate O-acyltransferase, EC 2.3.1.51
   fa3coa + 1-isopentadecanoyl-sn-glycerol 3-phosphate -> H+ + CoA + 1,2-diisopentadecanoyl-sn-glycerol 3-phosphate  (cytosol)
   Genes: NC_019729_1_2947721_2947161

29. isopentadecanoyl-phosphatidate cytidylyltransferase, EC 2.7.7.41
   CTP + 1,2-diisopentadecanoyl-sn-glycerol 3-phosphate <-> PPi + H+ + CDP-1,2-diisopentadecanoylglycerol  (cytosol)
   Genes: NC_019729_1_708060_707209

30. anteisopentadecanoyl-1-acylglycerol-3-phosphate O-acyltransferase, EC 2.3.1.51
   fa4coa + 1-anteisopentadecanoyl-sn-glycerol 3-phosphate -> H+ + CoA + 1,2-dianteisopentadecanoyl-sn-glycerol 3-phosphate  (cytosol)
   Genes: NC_019729_1_2947721_2947161

31. anteisopentadecanoyl-phosphatidate cytidylyltransferase, EC 2.7.7.41
   CTP + 1,2-dianteisopentadecanoyl-sn-glycerol 3-phosphate <-> PPi + H+ + CDP-1,2-dianteisopentadecanoylglycerol  (cytosol)
   Genes: NC_019729_1_708060_707209

32. isohexadecanoyl-1-acylglycerol-3-phosphate O-acyltransferase, EC 2.3.1.51
   fa6coa + 1-isohexadecanoyl-sn-glycerol 3-phosphate -> H+ + CoA + 1,2-diisohexadecanoyl-sn-glycerol 3-phosphate  (cytosol)
   Genes: NC_019729_1_2947721_2947161

33. isohexadecanoyl-phosphatidate cytidylyltransferase, EC 2.7.7.41
   CTP + 1,2-diisohexadecanoyl-sn-glycerol 3-phosphate <-> PPi + H+ + CDP-1,2-diisohexadecanoylglycerol  (cytosol)
   Genes: NC_019729_1_708060_707209

34. CDP-2-O-(3'-hydroxy)geranyl-3-O-geranyl-sn-glycerol synthase, EC 2.7.7.41
   CTP + 2-O-(3’-hydroxy)geranyl-3-O-geranyl-sn-glycerol -> PPi + CDP-2-O-(3’-hydroxy)geranyl-3-O-geranyl-sn-glycerol  (cytosol)
   Genes: NC_019729_1_708060_707209

Subsystem: CDP-diacylglycerol biosynthesis III